One subsystem of AGORA2 Enterococcus faecium Aus0004, a genome-scale metabolic model of Enterococcus faecium Aus0004, version 2.01: 14 reactions and 9 genes.

reaction | equation | compartment | EC | gene rule | PMID
O-Acylcarnitine acylhydrolase | H2O + O-Acylcarnitine <-> R total + L-Carnitine + H+ | cytosol | - | EFAU004_RS11725 | -
Acetyl Coenzyme A Acp Transacylase | acyl carrier protein + Acetyl-CoA <-> Acetyl-ACP + CoA | cytosol | 2.3.1.38 | EFAU004_RS06645 and EFAU004_RS06665 | -
fatty-acid-CoA thioesterase (hexadecanoate) | H2O + Palmitoyl-CoA (n-C16:0CoA) -> CoA + H+ + Hexadecanoate (n-C16:0) | cytosol | 3.1.2.2, 3.1.2.22 | WP_002289317.1 | -
fatty-acid-CoA thioesterase (octadecanoate) | H2O + Stearoyl-CoA (n-C18:0CoA) -> CoA + H+ + octadecanoate (n-C18:0) | cytosol | 3.1.2.2 | WP_002289317.1 | -
fatty-acid-CoA thioesterase (octadecenoate) | H2O + Octadecenoyl-CoA (n-C18:1CoA) -> CoA + H+ + octadecenoate (n-C18:1) | cytosol | - | WP_002289317.1 | -
Palmitoyl Coenzyme A Hydrolase | H2O + alpha-Linolenoyl-CoA -> CoA + H+ + alpha-linolenate | cytosol | 3.1.2.2 | WP_002289317.1 | -
Palmitoyl Coenzyme A Hydrolase | H2O + timnodonyl coenzyme A -> CoA + H+ + timnodonic acid C20:5, n-3 | cytosol | 3.1.2.2 | WP_002289317.1 | -
Palmitoyl Coenzyme A Hydrolase | cervonyl coenzyme A + H2O -> CoA + cervonic acid, C22:6 n-3 + H+ | cytosol | 3.1.2.2 | WP_002289317.1 | -
Palmitoyl Coenzyme A Hydrolase | H2O + linoleic coenzyme A -> CoA + H+ + linoleate | cytosol | 3.1.2.2 | WP_002289317.1 | -
Palmitoyl Coenzyme A Hydrolase | H2O + gamma-linolenoyl-CoA(4-) -> CoA + H+ + gamma-linolenate | cytosol | 3.1.2.2 | WP_002289317.1 | -
Palmitoyl Coenzyme A Hydrolase | dihomo-gamma-linolenyl coenzyme A + H2O -> CoA + dihomo-gamma-linolenic acid (n-6) + H+ | cytosol | 3.1.2.2 | WP_002289317.1 | -
Palmitoyl Coenzyme A Hydrolase | arachidonoyl-CoA(4-) + H2O -> arachidonate + CoA + H+ | cytosol | 3.1.2.2 | WP_002289317.1 | -
Malonyl Coenzyme A-Acp Transacylase | acyl carrier protein + Malonyl-CoA <-> CoA + Malonyl-[acyl-carrier protein] | cytosol | 2.3.1.85 | EFAU004_RS01715 or EFAU004_RS06655 or fabD | -
Palmitoyl-CoA:retinol O-acyltransferase | O2 + Palmitoyl-CoA (n-C16:0CoA) + All-trans-Retinol -> Retinyl Palmitate + CoA + H2O | cytosol | - | pta or EFAU004_RS03225 | -

Genes: EFAU004_RS11725, EFAU004_RS06645, EFAU004_RS06665, WP_002289317.1, EFAU004_RS01715, EFAU004_RS06655, fabD, pta, EFAU004_RS03225

Subsystem: Fatty acid oxidation